Cardiolipin Biosynthesis CL(18:2(9Z,12Z)/18:4(6Z,9Z,12Z,15Z)/18:2(9Z,12Z)/22:5(4Z,7Z,10Z,13Z,16Z)) (SMP0217851)

Organism: Homo sapiens
Category: Metabolite Pathway / Metabolic

Summary:
Cardiolipin (CL) is an important component of the inner mitochondrial membrane where it constitutes about 20% of the total lipid composition. It is essential for the optimal function of numerous enzymes that are involved in mitochondrial energy metabolism (Wikipedia). Cardiolipin biosynthesis occurs mainly in the mitochondria, but there also exists an alternative synthesis route for CDP-diacylglycerol that takes place in the endoplasmic reticulum. This second route may supplement this pathway. All membrane-localized enzymes are coloured dark green in the image. First, dihydroxyacetone phosphate (or glycerone phosphate) from glycolysis is used by the cytosolic enzyme glycerol-3-phosphate dehydrogenase [NAD(+)] to synthesize sn-glycerol 3-phosphate. Second, the mitochondrial outer membrane enzyme glycerol-3-phosphate acyltransferase esterifies an acyl-group to the sn-1 position of sn-glycerol 3-phosphate to form 1-acyl-sn-glycerol 3-phosphate (lysophosphatidic acid or LPA). Third, the enzyme 1-acyl-sn-glycerol-3-phosphate acyltransferase converts LPA into phosphatidic acid (PA or 1,2-diacyl-sn-glycerol 3-phosphate) by esterifying an acyl-group to the sn-2 position of the glycerol backbone. PA is then transferred to the inner mitochondrial membrane to continue cardiolipin synthesis. Fourth, magnesium-dependent phosphatidate cytidylyltransferase catalyzes the conversion of PA into CDP-diacylglycerol. Fifth, CDP-diacylglycerol--glycerol-3-phosphate 3-phosphatidyltransferase synthesizes phosphatidylglycerophosphate (PGP). Sixth, phosphatidylglycerophosphatase and protein-tyrosine phosphatase dephosphorylates PGP to form phosphatidylglycerol (PG). Last, cardiolipin synthase catalyzes the synthesis of cardiolipin by transferring a phosphatidyl group from a second CDP-diacylglycerol to PG. It requires a divalent metal cation cofactor.

References:
PMID 16678169, PMID 21173190, PMID 22409430, PMID 16460752, PMID 24549054, PMID 7772607, PMID 14702039, PMID 17974005